Path2Models BMID000000140782: Sulfur metabolism
Organism: Halomonas elongata (strain ATCC 33173 / DSM 2581 / NBRC 15536 / NCIMB 2198 / 1H9)
13 reactions and 21 genes.
The model assigns no subsystems; reactions are grouped by the KEGG pathway of their KEGG reaction, so a group may be only a fragment of its pathway. Arrows are two-way because the pipeline did not curate directions.

1. O3-acetyl-L-serine:hydrogen-sulfide 2-amino-2-carboxyethyltransferase, EC 2.5.1.47, 2.5.1.49, 2.5.1.65, 4.2.99.8
   acetate + L-cysteine zwitterion <=> O-acetyl-L-serine zwitterion + hydrogen sulfide  (intracellular)
   Genes: cysM or MetaCyc_GJEE_2071_MONOMER

2. acetyl-CoA:L-serine O-acetyltransferase, EC 2.3.1.30
   CoA + O-acetyl-L-serine zwitterion <=> acetyl-CoA(4-) + L-serine  (intracellular)
   Genes: cysE or MetaCyc_GJEE_410_MONOMER

3. O4-succinyl-L-homoserine:hydrogen sulfide S-(3-amino-3-carboxypropyl)transferase, EC 2.5.1.-, 2.5.1.48, 4.2.99.9
   O-succinyl-L-homoserinate(1-) + hydrogen sulfide <=> homocysteine zwitterion + succinate(2-)  (intracellular)
   Genes: HELO_RS06805 or MetaCyc_GJEE_1290_MONOMER

4. hydrogen-sulfide:NADP+ oxidoreductase, EC 1.8.1.2, 1.8.2.2
   3 H2O + 3 NADP(+) + hydrogen sulfide <=> 3 H(+) + 3 NADPH + HSO(3)(-)  (intracellular)
   Genes: HELO_RS08785 or MetaCyc_GJEE_1657_MONOMER

5. adenosine 3',5'-bisphosphate,sulfite:oxidized-thioredoxin oxidoreductase (3'-phosphoadenosine-5'-phosphosulfate -forming), EC 1.8.4.8
   H(+) + thioredoxin disulfide + adenosine 3',5'-bisphosphate + HSO(3)(-) <=> thioredoxin + 3'-phosphoadenosine-5'-phosphosulfate  (intracellular)
   Genes: HELO_RS03935 or MetaCyc_GJEE_759_MONOMER

6. ATP:adenylylsulfate 3'-phosphotransferase, EC 2.7.1.25
   H(+) + 3'-phosphoadenosine-5'-phosphosulfate + ADP <=> adenosine 5'-phosphosulfate + ATP  (intracellular)
   Genes: cysN or cysQ or MetaCyc_GJEE_1438_MONOMER

7. ATP:sulfate adenylyltransferase, EC 2.7.7.4
   H(+) + ATP + sulfate <=> diphosphate(3-) + adenosine 5'-phosphosulfate  (intracellular)
   Genes: cysD or cysN or cysD or cysN or MetaCyc_GJEE_736_MONOMER or MetaCyc_GJEE_737_MONOMER or MetaCyc_GJEE_1436_MONOMER

8. 3'-Phospho-5'-adenylyl sulfate 3'-phosphohydrolase, EC 3.1.3.7
   H2O + 3'-phosphoadenosine-5'-phosphosulfate <=> adenosine 5'-phosphosulfate + phosphate  (intracellular)
   Genes: cysQ or cysN

9. ADP:sulfate adenylyltransferase, EC 2.7.7.5
   H(+) + sulfate + ADP <=> adenosine 5'-phosphosulfate + phosphate  (intracellular)
   Genes: cysD or cysN or cysD or cysN

10. Adenylylsulfate sulfohydrolase, EC 3.6.2.1
   H2O + adenosine 5'-phosphosulfate <=> 2 H(+) + AMP + sulfate  (intracellular)
   Genes: cysD or cysN or cysD or cysN

11. Hydrogen-sulfide:ferredoxin oxidoreductase, EC 1.8.7.1
   8 H(+) + 3 reduced ferredoxin + HSO(3)(-) <=> 3 oxidized ferredoxin + 3 H2O + hydrogen sulfide  (intracellular)
   Genes: HELO_RS08785

12. hydrogen-sulfide:acceptor oxidoreductase, EC 1.8.99.1
   3 H2O + hydrogen sulfide + an oxidized electron acceptor <=> 6 H(+) + AH2 + HSO(3)(-)  (intracellular)
   Genes: HELO_RS08785

13. thiosulfate:cyanide sulfurtranserase, EC 2.8.1.1
   H(+) + hydrogen cyanide + trioxidosulfanidosulfate(1-) <=> H(+) + isothiocyanic acid + HSO(3)(-)  (intracellular)
   Genes: MetaCyc_GJEE_752_MONOMER or MetaCyc_GJEE_1043_MONOMER or MetaCyc_GJEE_1784_MONOMER or MetaCyc_GJEE_2539_MONOMER

Genes: cysD, cysN, MetaCyc_GJEE_736_MONOMER, MetaCyc_GJEE_737_MONOMER, MetaCyc_GJEE_1436_MONOMER, cysQ, MetaCyc_GJEE_1438_MONOMER, HELO_RS06805, MetaCyc_GJEE_1290_MONOMER, cysM, MetaCyc_GJEE_2071_MONOMER, cysE, MetaCyc_GJEE_410_MONOMER, HELO_RS03935, MetaCyc_GJEE_759_MONOMER, HELO_RS08785, MetaCyc_GJEE_1657_MONOMER, MetaCyc_GJEE_752_MONOMER, MetaCyc_GJEE_1043_MONOMER, MetaCyc_GJEE_1784_MONOMER, MetaCyc_GJEE_2539_MONOMER